One subsystem of L_lactis_310 (DriesClose/Validation-PaRMMoSaHN), a genome-scale metabolic model of an organism or community that the file does not name: 3 reactions and 5 genes.

- H+ + Pyruvate + Glyceraldehyde3-phosphate => CO2 + 1-deoxy-D-xylulose5-phosphate in the cytosol. 1-Deoxy-D-xylulose-5-phosphate pyruvate-lyase (carboxylating) (EC 2.2.1.7, 4.1.3.37), encoded by MAHDIM_08040 or MAHDIM_09425.
- L-Cysteine + a [ThiI sulfur-carrier protein]-L-cysteine => L-Alanine + a ThiI persulfide in the cytosol. RXN-9787 (EC 2.8.1.7), encoded by MAHDIM_02960 or MAHDIM_10165 or MAHDIM_10810.
- 2 Reducedferredoxin + a ThiI persulfide + Adenylated-ThiS-Proteins => AMP + 2 Oxidizedferredoxin + a [ThiI sulfur-carrier protein]-L-cysteine + C-terminal Gly-NH-CH(2)-C(O)SH residue in the cytosol. RXN-9788 (EC 2.8.1.7), encoded by MAHDIM_02960 or MAHDIM_10165 or MAHDIM_10810.

Subsystem: thiazole component of thiamine diphosphate biosynthesis I